Mada106 (Talon-Jost/SynCom): superoxide radicals degradation
Organism: an organism or community that the file does not name
4 reactions and 2 genes.

1. hydrogen-peroxide:hydrogen-peroxide oxidoreductase (rxn00006_c0), EC 1.11.1.6, 1.11.1.21
   2 H2O2 => 2 H2O + O2  (cytosol)
   Genes: gnl_DSMZ_unitig_0_quiver_consensus_1850471_1851892
   KEGG R00009; MetaNetX MNXR96455

2. methanol:hydrogen-peroxide oxidoreductase (rxn00427_c0), EC 1.11.1.6, 1.11.1.21
   H2O2 + Methanol => 2 H2O + Formaldehyde  (cytosol)
   Genes: gnl_DSMZ_unitig_0_quiver_consensus_1850471_1851892
   KEGG R00602; MetaNetX MNXR103159

3. Hydorogen-peroxide:hydrogen-peroxide oxidoreductase (rxn11962_c0), EC 1.11.1.6, 1.11.1.21
   4 O2 + 2 3-Hydroxyanthranilate => 2 H+ + 2 H2O2 + 2 O2- + Cinnavalininate  (cytosol)
   Genes: gnl_DSMZ_unitig_0_quiver_consensus_1850471_1851892

4. Superoxide:superoxide oxidoreductase (rxn00206_c0), EC 1.15.1.1
   2 H+ + 2 O2- => H2O2 + O2  (cytosol)
   Genes: gnl_DSMZ_unitig_0_quiver_consensus_2753409_2752825